Nucleotide sugar metabolism in Helicobacter pylori GAM105Ai
Subsystem of AGORA2 Helicobacter pylori GAM105Ai, a genome-scale metabolic model of Helicobacter pylori GAM105Ai, version 2.01. It holds 4 reactions and 3 genes.
Reactions are grouped by the subsystem they have in other AGORA2 strains.

1. GTP:alpha-D-glucose-1-phosphate guanylyltransferase (AGPGT)
   D-Glucose 1-phosphate + GTP + H+ → GDP-glucose + Diphosphate  (cytoplasm)
   Genes: WP_001928240.1 or HMPREF1394_RS08085

2. Glucose-1-Phosphate Thymidylyltransferase (G1PTT), EC 2.7.7.24
   dTTP + D-Glucose 1-phosphate + H+ → dTDP-glucose(2-) + Diphosphate  (cytoplasm)

3. DTDPglucose 4, 6-Dehydratase (TDPGDH), EC 4.2.1.46
   dTDP-glucose(2-) → dTDP-4-dehydro-6-deoxy-alpha-D-glucose(2-) + H2O  (cytoplasm)

4. UDP-4-amino-4-deoxy-L-arabinose--oxoglutarate aminotransferase (OGLUAT)
   L-glutamate + UDP-4-ketopentose ⇌ 2-Oxoglutarate + UDP-4-amino-4-deoxy-L-arabinose  (cytoplasm)
   Genes: WP_001927788.1

Genes: WP_001928240.1, HMPREF1394_RS08085, WP_001927788.1